blankName (saracardoso/Metabolic_Models): Fatty acid activation (cytosolic)
Organism: Homo sapiens
67 reactions and 17 genes.

1. MAR00156, EC 6.2.1.2
   AMP + butyryl-CoA + PPi <-> ATP + butyrate + CoA  (cytosol)
   Genes: ACSM3 or ACSM2B or ACSM1 or ACSM5 or ACSM2A or ACSM4

2. MAR00165, EC 6.2.1.2
   AMP + pentanoyl-CoA + PPi <-> ATP + CoA + valeric acid  (cytosol)
   Genes: ACSM3 or ACSM2B or ACSM1 or ACSM5 or ACSM2A or ACSM4

3. MAR00168, EC 6.2.1.2
   AMP + hexanoyl-CoA + PPi <-> ATP + CoA + hexanoic acid  (cytosol)
   Genes: ACSM3 or ACSM2B or ACSM1 or ACSM5 or ACSM2A or ACSM4

4. MAR00171, EC 6.2.1.2
   AMP + heptanoyl-CoA + PPi -> ATP + CoA + heptylic acid  (cytosol)
   Genes: ACSM3 or ACSM2B or ACSM1 or ACSM5 or ACSM2A or ACSM4 Closed in the default model.

5. MAR00174, EC 6.2.1.2
   AMP + octanoyl-CoA + PPi <-> ATP + CoA + octanoic acid  (cytosol)
   Genes: ACSM3 or ACSM2B or ACSM1 or ACSM5 or ACSM2A or ACSM4

6. MAR00177, EC 6.2.1.2
   AMP + nonanoyl-CoA + PPi -> ATP + CoA + nonanoic acid  (cytosol)
   Genes: ACSM3 or ACSM2B or ACSM1 or ACSM5 or ACSM2A or ACSM4 Closed in the default model.

7. MAR00180, EC 6.2.1.2
   AMP + decanoyl-CoA + PPi <-> ATP + CoA + decanoic acid  (cytosol)
   Genes: ACSM3 or ACSM2B or ACSM1 or ACSM5 or ACSM2A or ACSM4

8. MAR00184, EC 6.2.1.2
   AMP + PPi + undecanoyl-CoA -> ATP + CoA + undecylic acid  (cytosol)
   Genes: ACSM3 or ACSM2B or ACSM1 or ACSM5 or ACSM2A or ACSM4 Closed in the default model.

9. MAR00188, EC 6.2.1.3
   AMP + lauroyl-CoA + PPi <-> ATP + CoA + lauric acid  (cytosol)
   Genes: ACSL4 or ACSBG1 or ACSL3 or ACSBG2 or SLC27A2 or ACSL1 or ACSL6 or ACSL5 or MEIKIN

10. MAR00192, EC 6.2.1.3
   AMP + PPi + tridecanoyl-CoA <-> ATP + CoA + tridecylic acid  (cytosol)
   Genes: ACSL4 or ACSBG1 or ACSL3 or ACSBG2 or SLC27A2 or ACSL1 or ACSL6 or ACSL5 or MEIKIN

11. MAR00196, EC 6.2.1.3
   AMP + myristoyl-CoA + PPi <-> ATP + CoA + myristic acid  (cytosol)
   Genes: ACSL4 or ACSBG1 or ACSL3 or ACSBG2 or SLC27A2 or ACSL1 or ACSL6 or ACSL5 or MEIKIN

12. MAR00200, EC 6.2.1.3
   (9E)-tetradecenoic acid + ATP + CoA <-> (9E)-tetradecenoyl-CoA + AMP + PPi  (cytosol)
   Genes: ACSL4 or ACSBG1 or ACSL3 or ACSBG2 or SLC27A2 or ACSL1 or ACSL6 or ACSL5 or MEIKIN

13. MAR00204, EC 6.2.1.3
   (7Z)-tetradecenoic acid + ATP + CoA <-> (7Z)-tetradecenoyl-CoA + AMP + PPi  (cytosol)
   Genes: ACSL4 or ACSBG1 or ACSL3 or ACSBG2 or SLC27A2 or ACSL1 or ACSL6 or ACSL5 or MEIKIN

14. MAR00209, EC 6.2.1.3
   5-tetradecenoyl-CoA + AMP + PPi <-> ATP + CoA + physeteric acid  (cytosol)
   Genes: ACSL4 or ACSBG1 or ACSL3 or ACSBG2 or SLC27A2 or ACSL1 or ACSL6 or ACSL5 or MEIKIN

15. MAR00213, EC 6.2.1.3
   AMP + pentadecanoyl-CoA + PPi <-> ATP + CoA + pentadecylic acid  (cytosol)
   Genes: ACSL4 or ACSBG1 or ACSL3 or ACSBG2 or SLC27A2 or ACSL1 or ACSL6 or ACSL5 or MEIKIN

16. MAR00217, EC 6.2.1.3
   AMP + palmitoyl-CoA + PPi <-> ATP + CoA + palmitate  (cytosol)
   Genes: ACSL4 or ACSBG1 or ACSL3 or ACSBG2 or SLC27A2 or ACSL1 or ACSL6 or ACSL5 or MEIKIN
   Evidence: PMID 8584017, 10548543, 17379924, 17681178, 10548543

17. MAR00226, EC 6.2.1.3
   AMP + palmitoleoyl-CoA + PPi -> ATP + CoA + palmitolate  (cytosol)
   Genes: ACSL4 or ACSBG1 or ACSL3 or ACSBG2 or SLC27A2 or ACSL1 or ACSL6 or ACSL5 or MEIKIN
   Evidence: PMID 8584017, 9784915, 10479480 Closed in the default model.

18. MAR00233, EC 6.2.1.3
   7-hexadecenoyl-CoA + AMP + PPi -> 7-palmitoleic acid + ATP + CoA  (cytosol)
   Genes: ACSL4 or ACSBG1 or ACSL3 or ACSBG2 or SLC27A2 or ACSL1 or ACSL6 or ACSL5 or MEIKIN Closed in the default model.

19. MAR00237, EC 6.2.1.3
   AMP + heptadecanoyl-CoA + PPi <-> ATP + CoA + margaric acid  (cytosol)
   Genes: ACSL4 or ACSBG1 or ACSL3 or ACSBG2 or SLC27A2 or ACSL1 or ACSL6 or ACSL5 or MEIKIN

20. MAR00241, EC 6.2.1.3
   (10Z)-heptadecenoic acid + ATP + CoA <-> (10Z)-heptadecenoyl-CoA + AMP + PPi  (cytosol)
   Genes: ACSL4 or ACSBG1 or ACSL3 or ACSBG2 or SLC27A2 or ACSL1 or ACSL6 or ACSL5 or MEIKIN

21. MAR00245, EC 6.2.1.3
   9-heptadecenoyl-CoA + AMP + PPi <-> 9-heptadecylenic acid + ATP + CoA  (cytosol)
   Genes: ACSL4 or ACSBG1 or ACSL3 or ACSBG2 or SLC27A2 or ACSL1 or ACSL6 or ACSL5 or MEIKIN

22. MAR00249, EC 6.2.1.3
   AMP + PPi + stearoyl-CoA <-> ATP + CoA + stearate  (cytosol)
   Genes: ACSL4 or ACSBG1 or ACOT2 or ACSL3 or ACSBG2 or SLC27A2 or ACSL1 or ACSL6 or ACOT4 or ACSL5 or MEIKIN
   Evidence: PMID 8584017

23. MAR00255, EC 6.2.1.3
   (13Z)-octadecenoic acid + ATP + CoA <-> (13Z)-octadecenoyl-CoA + AMP + PPi  (cytosol)
   Genes: ACSL4 or ACSBG1 or ACSL3 or ACSBG2 or SLC27A2 or ACSL1 or ACSL6 or ACSL5 or MEIKIN

24. MAR00271, EC 6.2.1.3
   (13Z)-octadecenoyl-CoA + AMP + PPi <-> (7Z)-octadecenoic acid + ATP + CoA  (cytosol)
   Genes: ACSL4 or ACSBG1 or ACSL3 or ACSBG2 or SLC27A2 or ACSL1 or ACSL6 or ACSL5 or MEIKIN

25. MAR00259, EC 6.2.1.3
   AMP + cis-vaccenoyl-CoA + PPi <-> ATP + cis-vaccenic acid + CoA  (cytosol)
   Genes: ACSL4 or ACSBG1 or ACSL3 or ACSBG2 or SLC27A2 or ACSL1 or ACSL6 or ACSL5 or MEIKIN

26. MAR00263, EC 6.2.1.3
   ATP + CoA + oleate -> AMP + oleoyl-CoA + PPi  (cytosol)
   Genes: ACSL4 or ACSBG1 or ACSL3 or ACSBG2 or SLC27A2 or ACSL1 or ACSL6 or ACSL5 or MEIKIN
   Evidence: PMID 8584017

27. MAR00267, EC 6.2.1.3
   (9E)-octadecenoyl-CoA + AMP + PPi <-> ATP + CoA + elaidate  (cytosol)
   Genes: ACSL4 or ACSBG1 or ACSL3 or ACSBG2 or SLC27A2 or ACSL1 or ACSL6 or ACSL5 or MEIKIN

28. MAR00275, EC 6.2.1.3
   (6Z,9Z)-octadecadienoic acid + ATP + CoA <-> (6Z,9Z)-octadecadienoyl-CoA + AMP + PPi  (cytosol)
   Genes: ACSL4 or ACSBG1 or ACSL3 or ACSBG2 or SLC27A2 or ACSL1 or ACSL6 or ACSL5 or MEIKIN

29. MAR00279, EC 6.2.1.3
   AMP + nonadecanoyl-CoA + PPi <-> ATP + CoA + nonadecylic acid  (cytosol)
   Genes: ACSL4 or ACSBG1 or ACSL3 or ACSBG2 or SLC27A2 or ACSL1 or ACSL6 or ACSL5 or MEIKIN

30. MAR00283, EC 6.2.1.3
   AMP + eicosanoyl-CoA + PPi <-> ATP + CoA + eicosanoate  (cytosol)
   Genes: ACSL4 or ACSBG1 or ACSL3 or ACSBG2 or SLC27A2 or ACSL1 or ACSL6 or ACSL5 or MEIKIN

31. MAR00289, EC 6.2.1.3
   (13Z)-eicosenoic acid + ATP + CoA <-> (13Z)-eicosenoyl-CoA + AMP + PPi  (cytosol)
   Genes: ACSL4 or ACSBG1 or ACSL3 or ACSBG2 or SLC27A2 or ACSL1 or ACSL6 or ACSL5 or MEIKIN

32. MAR00293, EC 6.2.1.3
   (11Z)-eicosenoyl-CoA + AMP + PPi <-> ATP + cis-gondoic acid + CoA  (cytosol)
   Genes: ACSL4 or ACSBG1 or ACSL3 or ACSBG2 or SLC27A2 or ACSL1 or ACSL6 or ACSL5 or MEIKIN

33. MAR00297, EC 6.2.1.3
   9-eicosenoic acid + ATP + CoA <-> 9-eicosenoyl-CoA + AMP + PPi  (cytosol)
   Genes: ACSL4 or ACSBG1 or ACSL3 or ACSBG2 or SLC27A2 or ACSL1 or ACSL6 or ACSL5 or MEIKIN

34. MAR00301, EC 6.2.1.3
   (8Z,11Z)-eicosadienoyl-CoA + AMP + PPi <-> 8,11-eicosadienoic acid + ATP + CoA  (cytosol)
   Genes: ACSL4 or ACSBG1 or ACSL3 or ACSBG2 or SLC27A2 or ACSL1 or ACSL6 or ACSL5 or MEIKIN

35. MAR00305, EC 6.2.1.3
   (5Z,8Z,11Z)-eicosatrienoyl-CoA + AMP + PPi <-> ATP + CoA + mead acid  (cytosol)
   Genes: ACSL4 or ACSBG1 or ACSL3 or ACSBG2 or SLC27A2 or ACSL1 or ACSL6 or ACSL5 or MEIKIN

36. MAR00309, EC 6.2.1.3
   AMP + heneicosanoyl-CoA + PPi <-> ATP + CoA + henicosanoic acid  (cytosol)
   Genes: ACSL4 or ACSBG1 or ACSL3 or ACSBG2 or SLC27A2 or ACSL1 or ACSL6 or ACSL5 or MEIKIN

37. MAR00313, EC 6.2.1.3
   AMP + docosanoyl-CoA + PPi <-> ATP + behenic acid + CoA  (cytosol)
   Genes: ACSL4 or ACSBG1 or ACSL3 or ACSBG2 or SLC27A2 or ACSL1 or ACSL6 or ACSL5 or MEIKIN

38. MAR00319, EC 6.2.1.3
   (13Z)-docosenoyl-CoA + AMP + PPi <-> ATP + cis-erucic acid + CoA  (cytosol)
   Genes: ACSL4 or ACSBG1 or ACSL3 or ACSBG2 or SLC27A2 or ACSL1 or ACSL6 or ACSL5 or MEIKIN

39. MAR00323, EC 6.2.1.3
   (11Z)-docosenoyl-CoA + AMP + PPi <-> ATP + cis-cetoleic acid + CoA  (cytosol)
   Genes: ACSL4 or ACSBG1 or ACSL3 or ACSBG2 or SLC27A2 or ACSL1 or ACSL6 or ACSL5 or MEIKIN

40. MAR00327, EC 6.2.1.3
   AMP + PPi + tricosanoyl-CoA <-> ATP + CoA + tricosanoic acid  (cytosol)
   Genes: ACSL4 or ACSBG1 or ACSL3 or ACSBG2 or SLC27A2 or ACSL1 or ACSL6 or ACSL5 or MEIKIN

41. MAR00331, EC 6.2.1.3
   AMP + PPi + tetracosanoyl-CoA <-> ATP + CoA + lignocerate  (cytosol)
   Genes: ACSL4 or ACSBG1 or ACSL3 or ACSBG2 or SLC27A2 or ACSL1 or ACSL6 or ACSL5 or MEIKIN

42. MAR00337, EC 6.2.1.3
   (15Z)-tetracosenoyl-CoA + AMP + PPi <-> ATP + CoA + nervonic acid  (cytosol)
   Genes: ACSL4 or ACSBG1 or ACSL3 or ACSBG2 or SLC27A2 or ACSL1 or ACSL6 or ACSL5 or MEIKIN

43. MAR00341, EC 6.2.1.3
   AMP + hexacosanoyl-CoA + PPi <-> ATP + cerotic acid + CoA  (cytosol)
   Genes: ACSL4 or ACSBG1 or ACSL3 or ACSBG2 or SLC27A2 or ACSL1 or ACSL6 or ACSL5 or MEIKIN

44. MAR00345, EC 6.2.1.3
   AMP + hexacosenoyl-CoA + PPi <-> ATP + CoA + ximenic acid  (cytosol)
   Genes: ACSL4 or ACSBG1 or ACSL3 or ACSBG2 or SLC27A2 or ACSL1 or ACSL6 or ACSL5 or MEIKIN

45. MAR00349, EC 6.2.1.3
   AMP + linolenoyl-CoA + PPi <-> ATP + CoA + linolenate  (cytosol)
   Genes: ACSL4 or ACSBG1 or ACSL3 or ACSBG2 or SLC27A2 or ACSL1 or ACSL6 or ACSL5 or MEIKIN

46. MAR00353, EC 6.2.1.3
   (6Z,9Z,12Z,15Z)-octadecatetraenoyl-CoA + AMP + PPi <-> ATP + CoA + stearidonic acid  (cytosol)
   Genes: ACSL4 or ACSBG1 or ACSL3 or ACSBG2 or SLC27A2 or ACSL1 or ACSL6 or ACSL5 or MEIKIN

47. MAR00357, EC 6.2.1.3
   (8Z,11Z,14Z,17Z)-eicosatetraenoyl-CoA + AMP + PPi <-> ATP + CoA + omega-3-arachidonic acid  (cytosol)
   Genes: ACSL4 or ACSBG1 or ACSL3 or ACSBG2 or SLC27A2 or ACSL1 or ACSL6 or ACSL5 or MEIKIN

48. MAR00361, EC 6.2.1.3
   (5Z,8Z,11Z,14Z,17Z)-eicosapentaenoyl-CoA + AMP + PPi -> ATP + CoA + EPA  (cytosol)
   Genes: ACSL4 or ACSBG1 or ACSL3 or ACSBG2 or SLC27A2 or ACSL1 or ACSL6 or ACSL5 or MEIKIN
   Evidence: PMID 10479480, 9784915, 10479480, 9784915 Closed in the default model.

49. MAR00365, EC 6.2.1.3
   (7Z,10Z,13Z,16Z,19Z)-docosapentaenoyl-CoA + AMP + PPi <-> ATP + CoA + DPA  (cytosol)
   Genes: ACSL4 or ACSBG1 or ACSL3 or ACSBG2 or SLC27A2 or ACSL1 or ACSL6 or ACSL5 or MEIKIN

50. MAR00369, EC 6.2.1.3
   (9Z,12Z,15Z,18Z,21Z)-TPA + ATP + CoA <-> (9Z,12Z,15Z,18Z,21Z)-tetracosapentaenoyl-CoA + AMP + PPi  (cytosol)
   Genes: ACSL4 or ACSBG1 or ACSL3 or ACSBG2 or SLC27A2 or ACSL1 or ACSL6 or ACSL5 or MEIKIN

51. MAR00373, EC 6.2.1.3
   (6Z,9Z,12Z,15Z,18Z,21Z)-THA + ATP + CoA <-> (6Z,9Z,12Z,15Z,18Z,21Z)-tetracosahexaenoyl-CoA + AMP + PPi  (cytosol)
   Genes: ACSL4 or ACSBG1 or ACSL3 or ACSBG2 or SLC27A2 or ACSL1 or ACSL6 or ACSL5 or MEIKIN
   Evidence: PMID 9784915, 9784915

52. MAR00377, EC 6.2.1.3
   (4Z,7Z,10Z,13Z,16Z,19Z)-docosahexaenoyl-CoA + AMP + PPi <-> ATP + CoA + DHA  (cytosol)
   Genes: ACSL4 or ACSBG1 or ACSL3 or ACSBG2 or SLC27A2 or ACSL1 or ACSL6 or ACSL5 or MEIKIN

53. MAR00381, EC 6.2.1.3
   (11Z,14Z,17Z)-eicosatrienoic acid + ATP + CoA <-> (11Z,14Z,17Z)-eicosatrienoyl-CoA + AMP + PPi  (cytosol)
   Genes: ACSL4 or ACSBG1 or ACSL3 or ACSBG2 or SLC27A2 or ACSL1 or ACSL6 or ACSL5 or MEIKIN

54. MAR00385, EC 6.2.1.3
   13,16,19-docosatrienoic acid + ATP + CoA <-> 13,16,19-docosatrienoyl-CoA + AMP + PPi  (cytosol)
   Genes: ACSL4 or ACSBG1 or ACSL3 or ACSBG2 or SLC27A2 or ACSL1 or ACSL6 or ACSL5 or MEIKIN

55. MAR00389, EC 6.2.1.3
   10,13,16,19-docosatetraenoic acid + ATP + CoA <-> 10,13,16,19-docosatetraenoyl-CoA + AMP + PPi  (cytosol)
   Genes: ACSL4 or ACSBG1 or ACSL3 or ACSBG2 or SLC27A2 or ACSL1 or ACSL6 or ACSL5 or MEIKIN

56. MAR00393, EC 6.2.1.3
   12,15,18,21-tetracosatetraenoic acid + ATP + CoA <-> 12,15,18,21-tetracosatetraenoyl-CoA + AMP + PPi  (cytosol)
   Genes: ACSL4 or ACSBG1 or ACSL3 or ACSBG2 or SLC27A2 or ACSL1 or ACSL6 or ACSL5 or MEIKIN

57. MAR00397, EC 6.2.1.3
   AMP + linoleoyl-CoA + PPi <-> ATP + CoA + linoleate  (cytosol)
   Genes: ACSL4 or ACSBG1 or ACSL3 or ACSBG2 or SLC27A2 or ACSL1 or ACSL6 or ACSL5 or MEIKIN
   Evidence: PMID 8584017

58. MAR00401, EC 6.2.1.3
   AMP + gamma-linolenoyl-CoA + PPi <-> ATP + CoA + gamma-linolenate  (cytosol)
   Genes: ACSL4 or ACSBG1 or ACSL3 or ACSBG2 or SLC27A2 or ACSL1 or ACSL6 or ACSL5 or MEIKIN
   Evidence: PMID 8584017

59. MAR00405, EC 6.2.1.3
   AMP + dihomo-gamma-linolenoyl-CoA + PPi <-> ATP + CoA + dihomo-gamma-linolenate  (cytosol)
   Genes: ACSL4 or ACSBG1 or ACSL3 or ACSBG2 or SLC27A2 or ACSL1 or ACSL6 or ACSL5 or MEIKIN

60. MAR00409, EC 6.2.1.3
   AMP + arachidonyl-CoA + PPi -> arachidonate + ATP + CoA  (cytosol)
   Genes: ACSL4 or ACSBG1 or ACSL3 or ACSBG2 or SLC27A2 or ACSL1 or ACSL6 or ACSL5 or MEIKIN
   Evidence: PMID 8584017, 12525535, 11889465 Closed in the default model.

61. MAR00413, EC 6.2.1.3
   (7Z,10Z,13Z,16Z)-docosatetraenoyl-CoA + AMP + PPi <-> adrenic acid + ATP + CoA  (cytosol)
   Genes: ACSL4 or ACSBG1 or ACSL3 or ACSBG2 or SLC27A2 or ACSL1 or ACSL6 or ACSL5 or MEIKIN

62. MAR00417, EC 6.2.1.3
   (9Z,12Z,15Z,18Z)-TTA + ATP + CoA <-> (9Z,12Z,15Z,18Z)-tetracosatetraenoyl-CoA + AMP + PPi  (cytosol)
   Genes: ACSL4 or ACSBG1 or ACSL3 or ACSBG2 or SLC27A2 or ACSL1 or ACSL6 or ACSL5 or MEIKIN

63. MAR00421, EC 6.2.1.3
   (6Z,9Z,12Z,15Z,18Z)-TPA + ATP + CoA <-> (6Z,9Z,12Z,15Z,18Z)-tetracosapentaenoyl-CoA + AMP + PPi  (cytosol)
   Genes: ACSL4 or ACSBG1 or ACSL3 or ACSBG2 or SLC27A2 or ACSL1 or ACSL6 or ACSL5 or MEIKIN
   Evidence: PMID 10479480, 9784915, 10479480, 9784915

64. MAR00425, EC 6.2.1.3
   (4Z,7Z,10Z,13Z,16Z)-DPA + ATP + CoA <-> (4Z,7Z,10Z,13Z,16Z)-docosapentaenoyl-CoA + AMP + PPi  (cytosol)
   Genes: ACSL4 or ACSBG1 or ACSL3 or ACSBG2 or SLC27A2 or ACSL1 or ACSL6 or ACSL5 or MEIKIN

65. MAR00429, EC 6.2.1.3
   (11Z,14Z)-eicosadienoic acid + ATP + CoA <-> (11Z,14Z)-eicosadienoyl-CoA + AMP + PPi  (cytosol)
   Genes: ACSL4 or ACSBG1 or ACSL3 or ACSBG2 or SLC27A2 or ACSL1 or ACSL6 or ACSL5 or MEIKIN

66. MAR00433, EC 6.2.1.3
   (13Z,16Z)-docosadienoic acid + ATP + CoA <-> (13Z,16Z)-docosadienoyl-CoA + AMP + PPi  (cytosol)
   Genes: ACSL4 or ACSBG1 or ACSL3 or ACSBG2 or SLC27A2 or ACSL1 or ACSL6 or ACSL5 or MEIKIN

67. MAR00437, EC 6.2.1.3
   10,13,16-docosatrienoyl-CoA + AMP + PPi <-> 10,13,16-docosatriynoic acid + ATP + CoA  (cytosol)
   Genes: ACSL4 or ACSBG1 or ACSL3 or ACSBG2 or SLC27A2 or ACSL1 or ACSL6 or ACSL5 or MEIKIN

Genes: ACSM3, ACSM2B, ACSM1, ACSM5, ACSM2A, ACSM4, ACSL4, ACSBG1, ACSL3, ACSBG2, SLC27A2, ACSL1, ACSL6, ACSL5, MEIKIN, ACOT2, ACOT4